Styrene degradation in Shewanella sp. (strain MR-4)
Subsystem of Path2Models BMID000000141015, a genome-scale metabolic model of Shewanella sp. (strain MR-4). It holds 7 reactions and 8 genes.
The model assigns no subsystems; reactions are grouped by the KEGG pathway of their KEGG reaction, so a group may be only a fragment of its pathway. Arrows are two-way because the pipeline did not curate directions.

- H(+) + 4-maleylacetoacetate ⇌ homogentisate + dioxygen in the intracellular. Homogentisate:oxygen 1,2-oxidoreductase (decyclizing) (EC 1.13.11.5), encoded by Shewmr4_2291 or MetaCyc_GI2N_2394_MONOMER.
- H(+) + H2O + 2-phenylacetamide ⇌ H(+) + NH4(+) + phenylacetate in the intracellular. 2-phenylacetamide amidohydrolase (EC 3.5.1.4), encoded by Shewmr4_3287.
- H2O + acrylamide ⇌ acrylate + NH4(+) in the intracellular. R05551 (EC 3.5.1.4, 3.5.1.49), encoded by Shewmr4_3287 or MetaCyc_GI2N_3413_MONOMER.
- H(+) + 2 H2O + acrylonitrile ⇌ H(+) + acrylate + NH4(+) in the intracellular. Acrylonitrile aminohydrolase (EC 3.5.5.1, 3.5.5.5, 3.5.5.7), no gene assigned.
- H2O + acrylonitrile ⇌ acrylamide in the intracellular. acrylamide hydro-lyase (EC 4.2.1.66, 4.2.1.84), no gene assigned.
- 4-maleylacetoacetate ⇌ 4-fumarylacetoacetate(2-) in the intracellular. 4-Maleylacetoacetate cis-trans-isomerase (EC 5.2.1.2), encoded by MetaCyc_GI2N_2718_MONOMER.
- H2O + 4-fumarylacetoacetate(2-) ⇌ H(+) + acetoacetate + fumarate(2-) in the intracellular. 4-fumarylacetoacetate fumarylhydrolase (EC 3.7.1.2), encoded by Shewmr4_2604 or MetaCyc_GI2N_2719_MONOMER or MetaCyc_GI2N_2805_MONOMER.